Gut microbiome atlas model msp_0206: Nicotinate and nicotinamide metabolism
Organism: Butyrivibrio crossotus (metagenomic species pangenome msp_0206)
17 reactions.
The model file names no subsystems; reactions are grouped by the subsystem or pathway that their identifiers have in BiGG, VMH, KEGG or MetaCyc, so a group may be only a fragment of its pathway.

reaction | equation | compartment | EC | gene rule | PMID
NAD+ phosphohydrolase | H2O + NAD → AMP + Nicotinamide ribonucleotide | cytosol | 3.6.1.22, 3.6.1.9 | - | -
ATP:nicotinamide-nucleotide adenylyltransferase | ATP + Nicotinamide ribonucleotide ⇌ NAD + PPi | cytosol | 2.7.7.1, 2.7.7.18 | - | -
Nicotinamide-D-ribonucleotide amidohydrolase | H2O + Nicotinamide ribonucleotide → NH3 + Nicotinate ribonucleotide | cytosol | 3.5.1.42 | - | -
Nicotinate D-ribonucleotide:pyrophosphate phosphoribosyltransferase | PPi + Nicotinate ribonucleotide ⇌ H+ + PRPP + Niacin | cytosol | 2.4.2.11 | - | -
Nicotinate-nucleotide:pyrophosphate phosphoribosyltransferase | CO2 + PPi + Nicotinate ribonucleotide ⇌ 2 H+ + PRPP + Quinolinate | cytosol | 2.4.2.19 | - | -
Nicotinate D-ribonucleoside:orthophosphate ribosyltransferase | Phosphate + Nicotinate D-ribonucleoside ⇌ Niacin + Ribose 1-phosphate | cytosol | 2.4.2.1 | - | -
N-Ribosylnicotinamide:orthophosphate ribosyltransferase | Phosphate + N-Ribosylnicotinamide ⇌ Nicotinamide + Ribose 1-phosphate | cytosol | 2.4.2.1 | - | -
Nicotinamide amidohydrolase | H2O + Nicotinamide → NH3 + Niacin | cytosol | 3.5.1.19 | - | -
ATP:nicotinamide-nucleotide adenylyltransferase | ATP + Nicotinate ribonucleotide ⇌ PPi + Deamido-NAD | cytosol | 2.7.7.1, 2.7.7.18 | - | -
Deamino-NAD+:ammonia ligase (AMP-forming) | ATP + NH3 + Deamido-NAD → NAD + PPi + AMP | cytosol | 6.3.1.5 | - | -
Deamido-NAD+:L-glutamine amido-ligase (AMP-forming) | H2O + ATP + L-Glutamine + Deamido-NAD → NAD + PPi + AMP + L-Glutamate | cytosol | 6.3.5.1 | - | -
Deamino-NAD+ nucleotidohydrolase | H2O + Deamido-NAD → AMP + Nicotinate ribonucleotide | cytosol | 3.6.1.9, 3.6.1.22 | - | -
Nicotinate D-ribonucleotide phosphohydrolase | H2O + Nicotinate ribonucleotide → Phosphate + H+ + Nicotinate D-ribonucleoside | cytosol | 3.1.3.5 | - | -
Nicotinamide ribonucleotide phosphohydrolase | H2O + Nicotinamide ribonucleotide → Phosphate + H+ + N-Ribosylnicotinamide | cytosol | 3.1.3.5 | - | -
N-Ribosylnicotinamide ribohydrolase | H2O + N-Ribosylnicotinamide → H+ + D-Ribose + Nicotinamide | cytosol | 3.2.2.1 | - | -
ATP:NAD+ 2'-phosphotransferase | ATP + NAD → NADP + ADP | cytosol | 2.7.1.23 | - | -
2,3-Dimethylmalate hydro-lyase | 2,3-Dimethylmalate ⇌ H2O + Dimethylmaleic acid | cytosol | 4.2.1.85 | - | -